Organism: Saccharomyces cerevisiae S288C
Source: YMDB

Reactions of these enzymes among the pathway's metabolites:
1. PA(14:0/14:1(11Z)) + Hydrogen Ion + Cytidine triphosphate => Pyrophosphate + CDP-DG(14:0/14:1(11Z)); enzyme: Phosphatidate cytidylyltransferase (CDS1), Phosphatidate cytidylyltransferase, mitochondrial (TAM41)
2. CDP-DG(14:0/14:1(11Z)) + Glycerol 3-phosphate => PGP(16:0/16:0) + Hydrogen Ion + Cytidine monophosphate; enzyme: CDP-diacylglycerol--glycerol-3-phosphate 3-phosphatidyltransferase (PGS1)
3. PGP(16:0/16:0) + water => phosphate + PG(16:0/16:0); enzyme: Phosphatidylglycerophosphatase GEP4, mitochondrial (GEP4)
4. PG(16:0/16:0) + CDP-DG(14:1(11Z)/28:0) => Cytidine monophosphate + Hydrogen Ion + CL(14:0/14:1(11Z)/14:1(11Z)/28:0); enzyme: Cardiolipin synthase (CRD1)
5. CL(14:0/14:1(11Z)/14:1(11Z)/28:0) => 1-MLCL(0:0/16:0/16:0/16:0); enzyme: Cld1p (N1P9W4)
6. 2-MLCL(16:0/16:0/16:0/0:0) => CL(14:0/14:1(11Z)/14:1(11Z)/28:0); enzyme: Taz1p (N1NWI7)

Proteins:
Probable 1-acyl-sn-glycerol-3-phosphate acyltransferase (SLC1, YDL052C, P33333); Glycerol-3-phosphate O-acyltransferase 1 (GPT1, YBL011W, P32784); Glycerol-3-phosphate O-acyltransferase 2 (GPT2, YKR067W, P36148); Lysophospholipid acyltransferase (ALE1, YOR175C, Q08548); CDP-diacylglycerol--glycerol-3-phosphate 3-phosphatidyltransferase (PGS1, YCL004W, P25578); Phosphatidate cytidylyltransferase (CDS1, YBR029C, P38221); Cardiolipin synthase (CRD1, YDL142C, Q07560); Lipase 5 (TGL5, YOR081C, Q12043); Lipase 4 (TGL4, YKR089C, P36165); Phosphatidylglycerophosphatase GEP4, mitochondrial (GEP4, YHR100C, P38812); Taz1p (N1NWI7); Cld1p (N1P9W4); Mitochondrial distribution and morphology protein 35 (MDM35, YKL053C-A, O60200); Mitochondrial distribution and morphology protein 10 (MDM10, YAL010C, P18409); Maintenance of mitochondrial morphology protein 1 (MMM1, YLL006W, P41800); Mitochondrial distribution and morphology protein 34 (MDM34, YGL219C, P53083); Phosphatidate cytidylyltransferase, mitochondrial (TAM41, YGR046W, P53230); Protein UPS1, mitochondrial (UPS1, YLR193C, Q05776); Lysophosphatidic acid:oleoyl-CoA acyltransferase 1 (LOA1, YPR139C, Q06508); Mitochondrial distribution and morphology protein 12 (MDM12, YOL009C, Q92328)

Metabolites:
Coenzyme A; Glycerol 3-phosphate; Pyrophosphate; LPA(16:0/0:0); Cytidine triphosphate; Palmityl-CoA; Dihydroxyacetone phosphate; Cytidine monophosphate; NADPH; NADP; hexadec-2-enoyl-CoA; palmitoyl-CoA; hydron; water; phosphate; PA(16:0/16:1(9Z)); CL(14:0/14:1(11Z)/14:1(11Z)/28:0); 1-MLCL(0:0/16:0/16:0/16:0); 2-MLCL(16:0/16:0/16:0/0:0); CDP-DG(14:0/14:1(11Z)); CDP-DG(14:1(11Z)/28:0); PA(14:0/14:1(11Z)); PGP(16:0/16:0); PG(16:0/16:0); Glycerone phosphate

Pathway: Cardiolipin Biosynthesis CL(14:0/14:1(11Z)/14:1(11Z)/28:0) (PW008285)